A KEGG organism pathway
Organism: Pseudomonas sp. MT-1 (Prokaryotes > Bacteria > other Gammaproteobacteria > Pseudomonas)
Projected from a reference pathway through KEGG orthologs, so not all of it need apply to this organism.

[Reactions]
* L-Methionine => S-Adenosyl-L-methionine. Orthophosphate + Diphosphate + S-Adenosyl-L-methionine <=> ATP + L-Methionine + H2O (R00177, EC 2.5.1.6). Catalysed by S-adenosylmethionine synthetase: MT1_0791.
* cis-beta-D-Glucosyl-2-hydroxycinnamate => cis-2-Hydroxycinnamate. cis-beta-D-Glucosyl-2-hydroxycinnamate + H2O <=> cis-2-Hydroxycinnamate + D-Glucose (R04998, EC 3.2.1.21). Catalysed by beta-glucosidase: MT1_1738.
* 3-Dehydroshikimate => 3,5-Dehydroshikimate. 3-Dehydroshikimate + NADP+ <=> 3,5-Dehydroshikimate + NADPH + H+ (R12885, EC 1.1.1.25). Catalysed by shikimate dehydrogenase: MT1_0269.

The pathway described above: Biosynthesis of various plant secondary metabolites - Pseudomonas sp. MT-1
KEGG pathway psmt00999
Class: Metabolism > Biosynthesis of other secondary metabolites
